modelKMX_EST (edkerk/pcSecYeastSpecies): Transport (part 7 of 110)
Organism: an organism or community that the file does not name
21473 reactions and 269 genes.
The model file names no subsystems; reactions are grouped by the subsystem or pathway that their identifiers have in BiGG, VMH, KEGG or MetaCyc, so a group may be only a fragment of its pathway.

721. KLMA_10508_M9_ERNG_FL_NG_Htm1p_Pdi1P complex ER demanosylation (KLMA_10508_ERAD4A_sec_Mnl1p_Pdi1p_complex)
   H2O[endoplasmic reticulum] + KLMA_10508_M9_misf_G2 [endoplasmic reticulum] → D-mannose [endoplasmic reticulum] + KLMA_10508_M9_misf_G3 [endoplasmic reticulum]

722. KLMA 10508 M9 cycle accumulation sec acc kar2p complex (KLMA_10508_cycle_accumulation_sec_acc_Kar2p_complex)
   150 H2O[endoplasmic reticulum] + 150 ATP [endoplasmic reticulum] + KLMA_10508_M9_misf2 [endoplasmic reticulum] → 150 H+[endoplasmic reticulum] + 150 phosphate [endoplasmic reticulum] + 150 ADP [endoplasmic reticulum] + KLMA_10508_M9_misfolding_acc [endoplasmic reticulum]

723. KLMA_10516_M9_ER demanosylation_s_ERAD3A_sec_Mns1p_complex (KLMA_10516_ERAD3A_sec_Mns1p_complex)
   H2O[endoplasmic reticulum] + KLMA_10516_M9_misf_G1 [endoplasmic reticulum] → D-mannose [endoplasmic reticulum] + KLMA_10516_M9_misf_G2 [endoplasmic reticulum]

724. KLMA_10516_M9_ERNG_FL_NG_Htm1p_Pdi1P complex ER demanosylation (KLMA_10516_ERAD4A_sec_Mnl1p_Pdi1p_complex)
   H2O[endoplasmic reticulum] + KLMA_10516_M9_misf_G2 [endoplasmic reticulum] → D-mannose [endoplasmic reticulum] + KLMA_10516_M9_misf_G3 [endoplasmic reticulum]

725. KLMA 10516 M9 cycle accumulation sec acc kar2p complex (KLMA_10516_cycle_accumulation_sec_acc_Kar2p_complex)
   100 H2O[endoplasmic reticulum] + 100 ATP [endoplasmic reticulum] + KLMA_10516_M9_misf2 [endoplasmic reticulum] → 100 H+[endoplasmic reticulum] + 100 phosphate [endoplasmic reticulum] + 100 ADP [endoplasmic reticulum] + KLMA_10516_M9_misfolding_acc [endoplasmic reticulum]

726. KLMA_10518_OG_M1_M9_ER demanosylation_s_ERAD3A_sec_Mns1p_complex (KLMA_10518_ERAD3A_sec_Mns1p_complex)
   12 H2O[endoplasmic reticulum] + KLMA_10518_OG_M1_M9_misf_G1 [endoplasmic reticulum] → 12 D-mannose [endoplasmic reticulum] + KLMA_10518_OG_M1_M9_misf_G2 [endoplasmic reticulum]

727. KLMA_10518_OG_M1_M9_ERNG_FL_NG_Htm1p_Pdi1P complex ER demanosylation (KLMA_10518_ERAD4A_sec_Mnl1p_Pdi1p_complex)
   12 H2O[endoplasmic reticulum] + KLMA_10518_OG_M1_M9_misf_G2 [endoplasmic reticulum] → 12 D-mannose [endoplasmic reticulum] + KLMA_10518_OG_M1_M9_misf_G3 [endoplasmic reticulum]

728. KLMA_20085_GPI_GPI transfer using sugar and lipid dispatched from misfolded GPI protein_GPIR_complex (KLMA_20085_GPIRIB_sec_GPIR_complex)
   6-O-2-O-alpha-D-mannosyl-(1-2)-{alpha-D-mannosyl-2-O-((2-aminoethyl)phosphoryl)-(1-2)-alpha-D-mannosyl-(1-6)-2-O-((2-aminoethyl)phosphoryl)-alpha-D-mannosyl-(1-4)-alpha-D-glucosaminyl}-O-inositol-P-ceramide C (C26) [endoplasmic reticulum] + KLMA_20085 [endoplasmic reticulum] → H2O[endoplasmic reticulum] + KLMA_20085_GPI_G6 [endoplasmic reticulum]

729. KLMA 10518 OG M1 M9 cycle accumulation sec acc kar2p complex (KLMA_10518_cycle_accumulation_sec_acc_Kar2p_complex)
   140 H2O[endoplasmic reticulum] + 140 ATP [endoplasmic reticulum] + KLMA_10518_OG_M1_M9_misf2 [endoplasmic reticulum] → 140 H+[endoplasmic reticulum] + 140 phosphate [endoplasmic reticulum] + 140 ADP [endoplasmic reticulum] + KLMA_10518_OG_M1_M9_misfolding_acc [endoplasmic reticulum]

730. KLMA 10519 ERAD misfold sec Kar2p complex (KLMA_10519_misfold_ERAD_sec_Kar2p_complex)
   15 H2O[endoplasmic reticulum] + 15 ATP [endoplasmic reticulum] + KLMA_10519 [endoplasmic reticulum] → 15 H+[endoplasmic reticulum] + 15 phosphate [endoplasmic reticulum] + 15 ADP [endoplasmic reticulum] + KLMA_10519_misf [endoplasmic reticulum]

731. KLMA 10519 cycle accumulation sec acc kar2p complex (KLMA_10519_cycle_accumulation_sec_acc_Kar2p_complex)
   150 H2O[endoplasmic reticulum] + 150 ATP [endoplasmic reticulum] + KLMA_10519_misf2 [endoplasmic reticulum] → 150 H+[endoplasmic reticulum] + 150 phosphate [endoplasmic reticulum] + 150 ADP [endoplasmic reticulum] + KLMA_10519_misfolding_acc [endoplasmic reticulum]

732. KLMA_10519_COPII_TransM_ERGL1B_sec_Sec12p_Sar1p_Sec23p_Sec24p_Bet1p_Bos1p_complex Pre budding complex forming for soluble proteins (KLMA_10519_COPII_TransM_ERGL1B_sec_Sec12p_Sar1p_Sec23p_Sec24p_Bet1p_Bos1p_complex)
   H2O[endoplasmic reticulum] + GTP [endoplasmic reticulum] + KLMA_10519 [endoplasmic reticulum] → H+[endoplasmic reticulum] + GDP [endoplasmic reticulum] + phosphate [endoplasmic reticulum] + KLMA_10519_COP_coated [endoplasmic reticulum]

733. KLMA_10519_COPII_common_ERGLA_Sec12p_Sar1p_Sec23p_Sec24p_Erv29p COPII formation (KLMA_10519_COPII_ERGL_sec_Sec13p_Sec31p_Sec16p_Sed4p_Sec5p_Sec17p_complex)
   KLMA_10519_COP_coated [endoplasmic reticulum] → KLMA 10519 COP coated [cytoplasm]

734. KLMA_10519_COPII_common_ERGLA_Ypt1p_Uso1p_bug1p_Bet3p_Bet5p_Trs20p_Trs23p_Trs31p_Trs33p COPII fusion (KLMA_10519_COPII_ERGL_sec_Ypt1p_Uso1p_bug1p_Bet3p_Bet5p_Trs20p_Trs23p_Trs31p_Trs33p_complex)
   H2O [cytoplasm] + GTP [cytoplasm] + KLMA 10519 COP coated [cytoplasm] → H+ [cytoplasm] + phosphate [cytoplasm] + GDP [cytoplasm] + KLMA_10519[Golgi] [Golgi]

735. KLMA_10527_OG_M1_M9_ER demanosylation_s_ERAD3A_sec_Mns1p_complex (KLMA_10527_ERAD3A_sec_Mns1p_complex)
   H2O[endoplasmic reticulum] + KLMA_10527_OG_M1_M9_misf_G1 [endoplasmic reticulum] → D-mannose [endoplasmic reticulum] + KLMA_10527_OG_M1_M9_misf_G2 [endoplasmic reticulum]

736. KLMA_10527_OG_M1_M9_ERNG_FL_NG_Htm1p_Pdi1P complex ER demanosylation (KLMA_10527_ERAD4A_sec_Mnl1p_Pdi1p_complex)
   H2O[endoplasmic reticulum] + KLMA_10527_OG_M1_M9_misf_G2 [endoplasmic reticulum] → D-mannose [endoplasmic reticulum] + KLMA_10527_OG_M1_M9_misf_G3 [endoplasmic reticulum]

737. KLMA 10527 OG M1 M9 cycle accumulation sec acc kar2p complex (KLMA_10527_cycle_accumulation_sec_acc_Kar2p_complex)
   90 H2O[endoplasmic reticulum] + 90 ATP [endoplasmic reticulum] + KLMA_10527_OG_M1_M9_misf2 [endoplasmic reticulum] → 90 H+[endoplasmic reticulum] + 90 phosphate [endoplasmic reticulum] + 90 ADP [endoplasmic reticulum] + KLMA_10527_OG_M1_M9_misfolding_acc [endoplasmic reticulum]

738. KLMA 10532 ERAD misfold sec Kar2p complex (KLMA_10532_misfold_ERAD_sec_Kar2p_complex)
   15 H2O[endoplasmic reticulum] + 15 ATP [endoplasmic reticulum] + KLMA_10532 [endoplasmic reticulum] → 15 H+[endoplasmic reticulum] + 15 phosphate [endoplasmic reticulum] + 15 ADP [endoplasmic reticulum] + KLMA_10532_misf [endoplasmic reticulum]

739. KLMA 10532 cycle accumulation sec acc kar2p complex (KLMA_10532_cycle_accumulation_sec_acc_Kar2p_complex)
   150 H2O[endoplasmic reticulum] + 150 ATP [endoplasmic reticulum] + KLMA_10532_misf2 [endoplasmic reticulum] → 150 H+[endoplasmic reticulum] + 150 phosphate [endoplasmic reticulum] + 150 ADP [endoplasmic reticulum] + KLMA_10532_misfolding_acc [endoplasmic reticulum]

740. KLMA_10532_COPII_TransM_ERGL1B_sec_Sec12p_Sar1p_Sec23p_Sec24p_Bet1p_Bos1p_complex Pre budding complex forming for soluble proteins (KLMA_10532_COPII_TransM_ERGL1B_sec_Sec12p_Sar1p_Sec23p_Sec24p_Bet1p_Bos1p_complex)
   H2O[endoplasmic reticulum] + GTP [endoplasmic reticulum] + KLMA_10532 [endoplasmic reticulum] → H+[endoplasmic reticulum] + GDP [endoplasmic reticulum] + phosphate [endoplasmic reticulum] + KLMA_10532_COP_coated [endoplasmic reticulum]

741. KLMA_10532_COPII_common_ERGLA_Sec12p_Sar1p_Sec23p_Sec24p_Erv29p COPII formation (KLMA_10532_COPII_ERGL_sec_Sec13p_Sec31p_Sec16p_Sed4p_Sec5p_Sec17p_complex)
   KLMA_10532_COP_coated [endoplasmic reticulum] → KLMA 10532 COP coated [cytoplasm]

742. KLMA_10532_COPII_common_ERGLA_Ypt1p_Uso1p_bug1p_Bet3p_Bet5p_Trs20p_Trs23p_Trs31p_Trs33p COPII fusion (KLMA_10532_COPII_ERGL_sec_Ypt1p_Uso1p_bug1p_Bet3p_Bet5p_Trs20p_Trs23p_Trs31p_Trs33p_complex)
   H2O [cytoplasm] + GTP [cytoplasm] + KLMA 10532 COP coated [cytoplasm] → H+ [cytoplasm] + phosphate [cytoplasm] + GDP [cytoplasm] + KLMA_10532[Golgi] [Golgi]

743. KLMA_10545_M9_ER demanosylation_s_ERAD3A_sec_Mns1p_complex (KLMA_10545_ERAD3A_sec_Mns1p_complex)
   H2O[endoplasmic reticulum] + KLMA_10545_M9_misf_G1 [endoplasmic reticulum] → D-mannose [endoplasmic reticulum] + KLMA_10545_M9_misf_G2 [endoplasmic reticulum]

744. KLMA_10545_M9_ERNG_FL_NG_Htm1p_Pdi1P complex ER demanosylation (KLMA_10545_ERAD4A_sec_Mnl1p_Pdi1p_complex)
   H2O[endoplasmic reticulum] + KLMA_10545_M9_misf_G2 [endoplasmic reticulum] → D-mannose [endoplasmic reticulum] + KLMA_10545_M9_misf_G3 [endoplasmic reticulum]

745. KLMA 10545 M9 cycle accumulation sec acc kar2p complex (KLMA_10545_cycle_accumulation_sec_acc_Kar2p_complex)
   140 H2O[endoplasmic reticulum] + 140 ATP [endoplasmic reticulum] + KLMA_10545_M9_misf2 [endoplasmic reticulum] → 140 H+[endoplasmic reticulum] + 140 phosphate [endoplasmic reticulum] + 140 ADP [endoplasmic reticulum] + KLMA_10545_M9_misfolding_acc [endoplasmic reticulum]

746. KLMA_10546_M9_ER demanosylation_s_ERAD3A_sec_Mns1p_complex (KLMA_10546_ERAD3A_sec_Mns1p_complex)
   2 H2O[endoplasmic reticulum] + KLMA_10546_M9_misf_G1 [endoplasmic reticulum] → 2 D-mannose [endoplasmic reticulum] + KLMA_10546_M9_misf_G2 [endoplasmic reticulum]

747. KLMA_10546_M9_ERNG_FL_NG_Htm1p_Pdi1P complex ER demanosylation (KLMA_10546_ERAD4A_sec_Mnl1p_Pdi1p_complex)
   2 H2O[endoplasmic reticulum] + KLMA_10546_M9_misf_G2 [endoplasmic reticulum] → 2 D-mannose [endoplasmic reticulum] + KLMA_10546_M9_misf_G3 [endoplasmic reticulum]

748. KLMA 10546 M9 cycle accumulation sec acc kar2p complex (KLMA_10546_cycle_accumulation_sec_acc_Kar2p_complex)
   140 H2O[endoplasmic reticulum] + 140 ATP [endoplasmic reticulum] + KLMA_10546_M9_misf2 [endoplasmic reticulum] → 140 H+[endoplasmic reticulum] + 140 phosphate [endoplasmic reticulum] + 140 ADP [endoplasmic reticulum] + KLMA_10546_M9_misfolding_acc [endoplasmic reticulum]

749. KLMA_10547_OG_M1_M9_ER demanosylation_s_ERAD3A_sec_Mns1p_complex (KLMA_10547_ERAD3A_sec_Mns1p_complex)
   H2O[endoplasmic reticulum] + KLMA_10547_OG_M1_M9_misf_G1 [endoplasmic reticulum] → D-mannose [endoplasmic reticulum] + KLMA_10547_OG_M1_M9_misf_G2 [endoplasmic reticulum]

750. KLMA_10547_OG_M1_M9_ERNG_FL_NG_Htm1p_Pdi1P complex ER demanosylation (KLMA_10547_ERAD4A_sec_Mnl1p_Pdi1p_complex)
   H2O[endoplasmic reticulum] + KLMA_10547_OG_M1_M9_misf_G2 [endoplasmic reticulum] → D-mannose [endoplasmic reticulum] + KLMA_10547_OG_M1_M9_misf_G3 [endoplasmic reticulum]

751. KLMA 10547 OG M1 M9 cycle accumulation sec acc kar2p complex (KLMA_10547_cycle_accumulation_sec_acc_Kar2p_complex)
   140 H2O[endoplasmic reticulum] + 140 ATP [endoplasmic reticulum] + KLMA_10547_OG_M1_M9_misf2 [endoplasmic reticulum] → 140 H+[endoplasmic reticulum] + 140 phosphate [endoplasmic reticulum] + 140 ADP [endoplasmic reticulum] + KLMA_10547_OG_M1_M9_misfolding_acc [endoplasmic reticulum]

752. KLMA_10559_OG_M1_M9_ER demanosylation_s_ERAD3A_sec_Mns1p_complex (KLMA_10559_ERAD3A_sec_Mns1p_complex)
   5 H2O[endoplasmic reticulum] + KLMA_10559_OG_M1_M9_misf_G1 [endoplasmic reticulum] → 5 D-mannose [endoplasmic reticulum] + KLMA_10559_OG_M1_M9_misf_G2 [endoplasmic reticulum]

753. KLMA_10559_OG_M1_M9_ERNG_FL_NG_Htm1p_Pdi1P complex ER demanosylation (KLMA_10559_ERAD4A_sec_Mnl1p_Pdi1p_complex)
   5 H2O[endoplasmic reticulum] + KLMA_10559_OG_M1_M9_misf_G2 [endoplasmic reticulum] → 5 D-mannose [endoplasmic reticulum] + KLMA_10559_OG_M1_M9_misf_G3 [endoplasmic reticulum]

754. KLMA 10559 OG M1 M9 cycle accumulation sec acc kar2p complex (KLMA_10559_cycle_accumulation_sec_acc_Kar2p_complex)
   160 H2O[endoplasmic reticulum] + 160 ATP [endoplasmic reticulum] + KLMA_10559_OG_M1_M9_misf2 [endoplasmic reticulum] → 160 H+[endoplasmic reticulum] + 160 phosphate [endoplasmic reticulum] + 160 ADP [endoplasmic reticulum] + KLMA_10559_OG_M1_M9_misfolding_acc [endoplasmic reticulum]

755. KLMA 10598 ERAD misfold sec Kar2p complex (KLMA_10598_misfold_ERAD_sec_Kar2p_complex)
   6 H2O[endoplasmic reticulum] + 6 ATP [endoplasmic reticulum] + KLMA_10598 [endoplasmic reticulum] → 6 H+[endoplasmic reticulum] + 6 phosphate [endoplasmic reticulum] + 6 ADP [endoplasmic reticulum] + KLMA_10598_misf [endoplasmic reticulum]

756. KLMA 10598 cycle accumulation sec acc kar2p complex (KLMA_10598_cycle_accumulation_sec_acc_Kar2p_complex)
   60 H2O[endoplasmic reticulum] + 60 ATP [endoplasmic reticulum] + KLMA_10598_misf2 [endoplasmic reticulum] → 60 H+[endoplasmic reticulum] + 60 phosphate [endoplasmic reticulum] + 60 ADP [endoplasmic reticulum] + KLMA_10598_misfolding_acc [endoplasmic reticulum]

757. KLMA_10598_COPII_TransM_ERGL1B_sec_Sec12p_Sar1p_Sec23p_Sec24p_Bet1p_Bos1p_complex Pre budding complex forming for soluble proteins (KLMA_10598_COPII_TransM_ERGL1B_sec_Sec12p_Sar1p_Sec23p_Sec24p_Bet1p_Bos1p_complex)
   H2O[endoplasmic reticulum] + GTP [endoplasmic reticulum] + KLMA_10598 [endoplasmic reticulum] → H+[endoplasmic reticulum] + GDP [endoplasmic reticulum] + phosphate [endoplasmic reticulum] + KLMA_10598_COP_coated [endoplasmic reticulum]

758. KLMA_10598_COPII_common_ERGLA_Sec12p_Sar1p_Sec23p_Sec24p_Erv29p COPII formation (KLMA_10598_COPII_ERGL_sec_Sec13p_Sec31p_Sec16p_Sed4p_Sec5p_Sec17p_complex)
   KLMA_10598_COP_coated [endoplasmic reticulum] → KLMA 10598 COP coated [cytoplasm]

759. KLMA_10598_COPII_common_ERGLA_Ypt1p_Uso1p_bug1p_Bet3p_Bet5p_Trs20p_Trs23p_Trs31p_Trs33p COPII fusion (KLMA_10598_COPII_ERGL_sec_Ypt1p_Uso1p_bug1p_Bet3p_Bet5p_Trs20p_Trs23p_Trs31p_Trs33p_complex)
   H2O [cytoplasm] + GTP [cytoplasm] + KLMA 10598 COP coated [cytoplasm] → H+ [cytoplasm] + phosphate [cytoplasm] + GDP [cytoplasm] + KLMA_10598[Golgi] [Golgi]

760. KLMA_10599_OG_M1_M9_ER demanosylation_s_ERAD3A_sec_Mns1p_complex (KLMA_10599_ERAD3A_sec_Mns1p_complex)
   3 H2O[endoplasmic reticulum] + KLMA_10599_OG_M1_M9_misf_G1 [endoplasmic reticulum] → 3 D-mannose [endoplasmic reticulum] + KLMA_10599_OG_M1_M9_misf_G2 [endoplasmic reticulum]

761. KLMA_10599_OG_M1_M9_ERNG_FL_NG_Htm1p_Pdi1P complex ER demanosylation (KLMA_10599_ERAD4A_sec_Mnl1p_Pdi1p_complex)
   3 H2O[endoplasmic reticulum] + KLMA_10599_OG_M1_M9_misf_G2 [endoplasmic reticulum] → 3 D-mannose [endoplasmic reticulum] + KLMA_10599_OG_M1_M9_misf_G3 [endoplasmic reticulum]

762. KLMA 10599 OG M1 M9 cycle accumulation sec acc kar2p complex (KLMA_10599_cycle_accumulation_sec_acc_Kar2p_complex)
   140 H2O[endoplasmic reticulum] + 140 ATP [endoplasmic reticulum] + KLMA_10599_OG_M1_M9_misf2 [endoplasmic reticulum] → 140 H+[endoplasmic reticulum] + 140 phosphate [endoplasmic reticulum] + 140 ADP [endoplasmic reticulum] + KLMA_10599_OG_M1_M9_misfolding_acc [endoplasmic reticulum]

763. KLMA_10635_M9_ER demanosylation_s_ERAD3A_sec_Mns1p_complex (KLMA_10635_ERAD3A_sec_Mns1p_complex)
   3 H2O[endoplasmic reticulum] + KLMA_10635_M9_misf_G1 [endoplasmic reticulum] → 3 D-mannose [endoplasmic reticulum] + KLMA_10635_M9_misf_G2 [endoplasmic reticulum]

764. KLMA_10635_M9_ERNG_FL_NG_Htm1p_Pdi1P complex ER demanosylation (KLMA_10635_ERAD4A_sec_Mnl1p_Pdi1p_complex)
   3 H2O[endoplasmic reticulum] + KLMA_10635_M9_misf_G2 [endoplasmic reticulum] → 3 D-mannose [endoplasmic reticulum] + KLMA_10635_M9_misf_G3 [endoplasmic reticulum]

765. KLMA 10635 M9 cycle accumulation sec acc kar2p complex (KLMA_10635_cycle_accumulation_sec_acc_Kar2p_complex)
   140 H2O[endoplasmic reticulum] + 140 ATP [endoplasmic reticulum] + KLMA_10635_M9_misf2 [endoplasmic reticulum] → 140 H+[endoplasmic reticulum] + 140 phosphate [endoplasmic reticulum] + 140 ADP [endoplasmic reticulum] + KLMA_10635_M9_misfolding_acc [endoplasmic reticulum]

766. KLMA_10649_M9_ER demanosylation_s_ERAD3A_sec_Mns1p_complex (KLMA_10649_ERAD3A_sec_Mns1p_complex)
   6 H2O[endoplasmic reticulum] + KLMA_10649_M9_misf_G1 [endoplasmic reticulum] → 6 D-mannose [endoplasmic reticulum] + KLMA_10649_M9_misf_G2 [endoplasmic reticulum]

767. KLMA_10649_M9_ERNG_FL_NG_Htm1p_Pdi1P complex ER demanosylation (KLMA_10649_ERAD4A_sec_Mnl1p_Pdi1p_complex)
   6 H2O[endoplasmic reticulum] + KLMA_10649_M9_misf_G2 [endoplasmic reticulum] → 6 D-mannose [endoplasmic reticulum] + KLMA_10649_M9_misf_G3 [endoplasmic reticulum]

768. KLMA 10649 M9 cycle accumulation sec acc kar2p complex (KLMA_10649_cycle_accumulation_sec_acc_Kar2p_complex)
   140 H2O[endoplasmic reticulum] + 140 ATP [endoplasmic reticulum] + KLMA_10649_M9_misf2 [endoplasmic reticulum] → 140 H+[endoplasmic reticulum] + 140 phosphate [endoplasmic reticulum] + 140 ADP [endoplasmic reticulum] + KLMA_10649_M9_misfolding_acc [endoplasmic reticulum]

769. KLMA 10653 ERAD misfold sec Kar2p complex (KLMA_10653_misfold_ERAD_sec_Kar2p_complex)
   37 H2O[endoplasmic reticulum] + 37 ATP [endoplasmic reticulum] + KLMA_10653 [endoplasmic reticulum] → 37 H+[endoplasmic reticulum] + 37 phosphate [endoplasmic reticulum] + 37 ADP [endoplasmic reticulum] + KLMA_10653_misf [endoplasmic reticulum]

770. KLMA 10653 cycle accumulation sec acc kar2p complex (KLMA_10653_cycle_accumulation_sec_acc_Kar2p_complex)
   370 H2O[endoplasmic reticulum] + 370 ATP [endoplasmic reticulum] + KLMA_10653_misf2 [endoplasmic reticulum] → 370 H+[endoplasmic reticulum] + 370 phosphate [endoplasmic reticulum] + 370 ADP [endoplasmic reticulum] + KLMA_10653_misfolding_acc [endoplasmic reticulum]

771. KLMA_10653_COPII_TransM_ERGL1B_sec_Sec12p_Sar1p_Sec23p_Sec24p_Bet1p_Bos1p_complex Pre budding complex forming for soluble proteins (KLMA_10653_COPII_TransM_ERGL1B_sec_Sec12p_Sar1p_Sec23p_Sec24p_Bet1p_Bos1p_complex)
   H2O[endoplasmic reticulum] + GTP [endoplasmic reticulum] + KLMA_10653 [endoplasmic reticulum] → H+[endoplasmic reticulum] + GDP [endoplasmic reticulum] + phosphate [endoplasmic reticulum] + KLMA_10653_COP_coated [endoplasmic reticulum]

772. KLMA_10653_COPII_common_ERGLA_Sec12p_Sar1p_Sec23p_Sec24p_Erv29p COPII formation (KLMA_10653_COPII_ERGL_sec_Sec13p_Sec31p_Sec16p_Sed4p_Sec5p_Sec17p_complex)
   KLMA_10653_COP_coated [endoplasmic reticulum] → KLMA 10653 COP coated [cytoplasm]

773. KLMA_10653_COPII_common_ERGLA_Ypt1p_Uso1p_bug1p_Bet3p_Bet5p_Trs20p_Trs23p_Trs31p_Trs33p COPII fusion (KLMA_10653_COPII_ERGL_sec_Ypt1p_Uso1p_bug1p_Bet3p_Bet5p_Trs20p_Trs23p_Trs31p_Trs33p_complex)
   H2O [cytoplasm] + GTP [cytoplasm] + KLMA 10653 COP coated [cytoplasm] → H+ [cytoplasm] + phosphate [cytoplasm] + GDP [cytoplasm] + KLMA_10653[Golgi] [Golgi]

774. KLMA 10654 ERAD misfold sec Kar2p complex (KLMA_10654_misfold_ERAD_sec_Kar2p_complex)
   16 H2O[endoplasmic reticulum] + 16 ATP [endoplasmic reticulum] + KLMA_10654 [endoplasmic reticulum] → 16 H+[endoplasmic reticulum] + 16 phosphate [endoplasmic reticulum] + 16 ADP [endoplasmic reticulum] + KLMA_10654_misf [endoplasmic reticulum]

775. KLMA 10654 cycle accumulation sec acc kar2p complex (KLMA_10654_cycle_accumulation_sec_acc_Kar2p_complex)
   160 H2O[endoplasmic reticulum] + 160 ATP [endoplasmic reticulum] + KLMA_10654_misf2 [endoplasmic reticulum] → 160 H+[endoplasmic reticulum] + 160 phosphate [endoplasmic reticulum] + 160 ADP [endoplasmic reticulum] + KLMA_10654_misfolding_acc [endoplasmic reticulum]

776. KLMA_10654_COPII_TransM_ERGL1B_sec_Sec12p_Sar1p_Sec23p_Sec24p_Bet1p_Bos1p_complex Pre budding complex forming for soluble proteins (KLMA_10654_COPII_TransM_ERGL1B_sec_Sec12p_Sar1p_Sec23p_Sec24p_Bet1p_Bos1p_complex)
   H2O[endoplasmic reticulum] + GTP [endoplasmic reticulum] + KLMA_10654 [endoplasmic reticulum] → H+[endoplasmic reticulum] + GDP [endoplasmic reticulum] + phosphate [endoplasmic reticulum] + KLMA_10654_COP_coated [endoplasmic reticulum]

777. KLMA_10654_COPII_common_ERGLA_Sec12p_Sar1p_Sec23p_Sec24p_Erv29p COPII formation (KLMA_10654_COPII_ERGL_sec_Sec13p_Sec31p_Sec16p_Sed4p_Sec5p_Sec17p_complex)
   KLMA_10654_COP_coated [endoplasmic reticulum] → KLMA 10654 COP coated [cytoplasm]

778. KLMA_10654_COPII_common_ERGLA_Ypt1p_Uso1p_bug1p_Bet3p_Bet5p_Trs20p_Trs23p_Trs31p_Trs33p COPII fusion (KLMA_10654_COPII_ERGL_sec_Ypt1p_Uso1p_bug1p_Bet3p_Bet5p_Trs20p_Trs23p_Trs31p_Trs33p_complex)
   H2O [cytoplasm] + GTP [cytoplasm] + KLMA 10654 COP coated [cytoplasm] → H+ [cytoplasm] + phosphate [cytoplasm] + GDP [cytoplasm] + KLMA_10654[Golgi] [Golgi]

779. KLMA 10655 ERAD misfold sec Kar2p complex (KLMA_10655_misfold_ERAD_sec_Kar2p_complex)
   39 H2O[endoplasmic reticulum] + 39 ATP [endoplasmic reticulum] + KLMA_10655 [endoplasmic reticulum] → 39 H+[endoplasmic reticulum] + 39 phosphate [endoplasmic reticulum] + 39 ADP [endoplasmic reticulum] + KLMA_10655_misf [endoplasmic reticulum]

780. KLMA 10655 cycle accumulation sec acc kar2p complex (KLMA_10655_cycle_accumulation_sec_acc_Kar2p_complex)
   390 H2O[endoplasmic reticulum] + 390 ATP [endoplasmic reticulum] + KLMA_10655_misf2 [endoplasmic reticulum] → 390 H+[endoplasmic reticulum] + 390 phosphate [endoplasmic reticulum] + 390 ADP [endoplasmic reticulum] + KLMA_10655_misfolding_acc [endoplasmic reticulum]

781. KLMA_10655_COPII_TransM_ERGL1B_sec_Sec12p_Sar1p_Sec23p_Sec24p_Bet1p_Bos1p_complex Pre budding complex forming for soluble proteins (KLMA_10655_COPII_TransM_ERGL1B_sec_Sec12p_Sar1p_Sec23p_Sec24p_Bet1p_Bos1p_complex)
   H2O[endoplasmic reticulum] + GTP [endoplasmic reticulum] + KLMA_10655 [endoplasmic reticulum] → H+[endoplasmic reticulum] + GDP [endoplasmic reticulum] + phosphate [endoplasmic reticulum] + KLMA_10655_COP_coated [endoplasmic reticulum]

782. KLMA_10655_COPII_common_ERGLA_Sec12p_Sar1p_Sec23p_Sec24p_Erv29p COPII formation (KLMA_10655_COPII_ERGL_sec_Sec13p_Sec31p_Sec16p_Sed4p_Sec5p_Sec17p_complex)
   KLMA_10655_COP_coated [endoplasmic reticulum] → KLMA 10655 COP coated [cytoplasm]

783. KLMA_10655_COPII_common_ERGLA_Ypt1p_Uso1p_bug1p_Bet3p_Bet5p_Trs20p_Trs23p_Trs31p_Trs33p COPII fusion (KLMA_10655_COPII_ERGL_sec_Ypt1p_Uso1p_bug1p_Bet3p_Bet5p_Trs20p_Trs23p_Trs31p_Trs33p_complex)
   H2O [cytoplasm] + GTP [cytoplasm] + KLMA 10655 COP coated [cytoplasm] → H+ [cytoplasm] + phosphate [cytoplasm] + GDP [cytoplasm] + KLMA_10655[Golgi] [Golgi]

784. KLMA_10656_M9_ER demanosylation_s_ERAD3A_sec_Mns1p_complex (KLMA_10656_ERAD3A_sec_Mns1p_complex)
   9 H2O[endoplasmic reticulum] + KLMA_10656_M9_misf_G1 [endoplasmic reticulum] → 9 D-mannose [endoplasmic reticulum] + KLMA_10656_M9_misf_G2 [endoplasmic reticulum]

785. KLMA_10656_M9_ERNG_FL_NG_Htm1p_Pdi1P complex ER demanosylation (KLMA_10656_ERAD4A_sec_Mnl1p_Pdi1p_complex)
   9 H2O[endoplasmic reticulum] + KLMA_10656_M9_misf_G2 [endoplasmic reticulum] → 9 D-mannose [endoplasmic reticulum] + KLMA_10656_M9_misf_G3 [endoplasmic reticulum]

786. KLMA 10656 M9 cycle accumulation sec acc kar2p complex (KLMA_10656_cycle_accumulation_sec_acc_Kar2p_complex)
   290 H2O[endoplasmic reticulum] + 290 ATP [endoplasmic reticulum] + KLMA_10656_M9_misf2 [endoplasmic reticulum] → 290 H+[endoplasmic reticulum] + 290 phosphate [endoplasmic reticulum] + 290 ADP [endoplasmic reticulum] + KLMA_10656_M9_misfolding_acc [endoplasmic reticulum]

787. KLMA_10658_OG_M1_M9_ER demanosylation_s_ERAD3A_sec_Mns1p_complex (KLMA_10658_ERAD3A_sec_Mns1p_complex)
   H2O[endoplasmic reticulum] + KLMA_10658_OG_M1_M9_misf_G1 [endoplasmic reticulum] → D-mannose [endoplasmic reticulum] + KLMA_10658_OG_M1_M9_misf_G2 [endoplasmic reticulum]

788. KLMA_10658_OG_M1_M9_ERNG_FL_NG_Htm1p_Pdi1P complex ER demanosylation (KLMA_10658_ERAD4A_sec_Mnl1p_Pdi1p_complex)
   H2O[endoplasmic reticulum] + KLMA_10658_OG_M1_M9_misf_G2 [endoplasmic reticulum] → D-mannose [endoplasmic reticulum] + KLMA_10658_OG_M1_M9_misf_G3 [endoplasmic reticulum]

789. KLMA 10658 OG M1 M9 cycle accumulation sec acc kar2p complex (KLMA_10658_cycle_accumulation_sec_acc_Kar2p_complex)
   230 H2O[endoplasmic reticulum] + 230 ATP [endoplasmic reticulum] + KLMA_10658_OG_M1_M9_misf2 [endoplasmic reticulum] → 230 H+[endoplasmic reticulum] + 230 phosphate [endoplasmic reticulum] + 230 ADP [endoplasmic reticulum] + KLMA_10658_OG_M1_M9_misfolding_acc [endoplasmic reticulum]

790. KLMA 10678 ERAD misfold sec Kar2p complex (KLMA_10678_misfold_ERAD_sec_Kar2p_complex)
   34 H2O[endoplasmic reticulum] + 34 ATP [endoplasmic reticulum] + KLMA_10678 [endoplasmic reticulum] → 34 H+[endoplasmic reticulum] + 34 phosphate [endoplasmic reticulum] + 34 ADP [endoplasmic reticulum] + KLMA_10678_misf [endoplasmic reticulum]

791. KLMA_20690_GPI_GPI transfer using sugar and lipid dispatched from misfolded GPI protein_GPIR_complex (KLMA_20690_GPIRIB_sec_GPIR_complex)
   6-O-2-O-alpha-D-mannosyl-(1-2)-{alpha-D-mannosyl-2-O-((2-aminoethyl)phosphoryl)-(1-2)-alpha-D-mannosyl-(1-6)-2-O-((2-aminoethyl)phosphoryl)-alpha-D-mannosyl-(1-4)-alpha-D-glucosaminyl}-O-inositol-P-ceramide C (C26) [endoplasmic reticulum] + KLMA_20690 [endoplasmic reticulum] → H2O[endoplasmic reticulum] + KLMA_20690_GPI_G6 [endoplasmic reticulum]

792. KLMA_20690_GPI_G6_OG_EROG_Pmt2p_Pmt5p_Pmt1p_Pmt6p_Pmt4p_Pmt3p_complex ER O-glycosylation (KLMA_20690_OG_EROG_sec_Pmt2p_Pmt5p_Pmt1p_Pmt6p_Pmt4p_Pmt3p_complex)
   2 dolichyl D-mannosyl phosphate [endoplasmic reticulum] + KLMA_20690_GPI_G6 [endoplasmic reticulum] → 2 dolichyl phosphate[endoplasmic reticulum] + KLMA_20690_GPI_G6_OG_M1 [endoplasmic reticulum]

793. KLMA_20690_GPI_G6_OG_M1_ERNG_NG_OSTC_complex ER N-glycosylation (KLMA_20690_ERNG_NG_sec_OSTC_complex)
   7 Glucose(3)Mannose(9)GlucoseNAc(2)-PP-dolichol [endoplasmic reticulum] + KLMA_20690_GPI_G6_OG_M1 [endoplasmic reticulum] → 7 dolichyl phosphate[endoplasmic reticulum] + KLMA_20690_GPI_G6_OG_M1_G3M9 [endoplasmic reticulum]

794. KLMA_20690_GPI_G6_OG_M1_ERNG_FLI_NG_Cwh41p_complex ER Glycan trimming I (KLMA_20690_ERNG_FLI_NG_sec_Cwh41p_complex)
   7 H2O[endoplasmic reticulum] + KLMA_20690_GPI_G6_OG_M1_G3M9 [endoplasmic reticulum] → 7 D-glucose[endoplasmic reticulum] + KLMA_20690_GPI_G6_OG_M1_G2M9 [endoplasmic reticulum]

795. KLMA_20690_GPI_G6_OG_M1_ERNG_FLII_NG_Rot2p_complex ER Glycan trimming II (KLMA_20690_ERNG_FLII_NG_sec_Rot2p_complex)
   7 H2O[endoplasmic reticulum] + KLMA_20690_GPI_G6_OG_M1_G2M9 [endoplasmic reticulum] → 7 D-glucose[endoplasmic reticulum] + KLMA_20690_GPI_G6_OG_M1_G1M9 [endoplasmic reticulum]

796. KLMA_20690_GPI_G6_OG_M1_ERNG_FLIII_NG_Rot2p_complex ER Glycan trimming III (KLMA_20690_ERNG_FLIII_NG_sec_Rot2p_complex)
   7 H2O[endoplasmic reticulum] + KLMA_20690_GPI_G6_OG_M1_G1M9 [endoplasmic reticulum] → 7 D-glucose[endoplasmic reticulum] + KLMA_20690_GPI_G6_OG_M1_M9 [endoplasmic reticulum]

797. KLMA_20690_GPI_G6_OG_M1_ERNG_FLIV_NG_Mns1p_complex ER demanosylation I (KLMA_20690_ERNG_FLIV_NG_sec_Mns1p_complex)
   7 H2O[endoplasmic reticulum] + KLMA_20690_GPI_G6_OG_M1_M9 [endoplasmic reticulum] → 7 D-mannose [endoplasmic reticulum] + KLMA_20690_GPI_G6_OG_M1_M8 [endoplasmic reticulum]

798. KLMA_20690_GPI_G6_OG_M1_M8_COPII_GPI_ERGL1C_sec_Sec12p_Sar1p_Sec23p_Sec24p_Emp24p_Erp1p_Erp2p_Erv25p_Bos1p_Bet1p_complex Pre budding complex forming for GPI-anchored proteins (KLMA_20690_COPII_GPI_ERGL1C_sec_Sec12p_Sar1p_Sec23p_Sec24p_Emp24p_Erp1p_Erp2p_Erv25p_Bos1p_Bet1p_complex)
   H2O[endoplasmic reticulum] + GTP [endoplasmic reticulum] + KLMA_20690_GPI_G6_OG_M1_M8 [endoplasmic reticulum] → H+[endoplasmic reticulum] + GDP [endoplasmic reticulum] + phosphate [endoplasmic reticulum] + KLMA_20690_GPI_G6_OG_M1_M8_GPI_G1_COP [endoplasmic reticulum]

799. KLMA_20690_GPI_G6_OG_M1_M8_COPII_GPI_ERGLB_Sec13p_Sec31p_Sec16p_Sed4p_Sec5p_Sec17p COPII formation (KLMA_20690_COPII_ERGL_sec_Sec13p_Sec31p_Sec16p_Sed4p_Sec5p_Sec17p_complex)
   KLMA_20690_GPI_G6_OG_M1_M8_GPI_G1_COP [endoplasmic reticulum] → KLMA 20690 GPI G6 OG M1 M8 GPI G2 COP [cytoplasm]

800. KLMA_20690_GPI_G6_OG_M1_M8_COPII_GPI_ERGLB_Ypt1p_Uso1p_bug1p_Bet3p_Bet5p_Trs20p_Trs23p_Trs31p_Trs33p COPII fusion (KLMA_20690_COPII_ERGL_sec_Ypt1p_Uso1p_bug1p_Bet3p_Bet5p_Trs20p_Trs23p_Trs31p_Trs33p_complex)
   H2O [cytoplasm] + GTP [cytoplasm] + KLMA 20690 GPI G6 OG M1 M8 GPI G2 COP [cytoplasm] → H+ [cytoplasm] + phosphate [cytoplasm] + GDP [cytoplasm] + KLMA 20690 GPI G6 OG M1 M8[Golgi] [Golgi]

801. KLMA 20690 GPI G6 OG M1 M9 ERAD misfold sec Kar2p complex (KLMA_20690_misfold_ERAD_sec_Kar2p_complex)
   15 H2O[endoplasmic reticulum] + 15 ATP [endoplasmic reticulum] + KLMA_20690_GPI_G6_OG_M1_M9 [endoplasmic reticulum] → 15 H+[endoplasmic reticulum] + 15 phosphate [endoplasmic reticulum] + 15 ADP [endoplasmic reticulum] + KLMA_20690_GPI_G6_OG_M1_M9_misf [endoplasmic reticulum]

802. KLMA 10678 cycle accumulation sec acc kar2p complex (KLMA_10678_cycle_accumulation_sec_acc_Kar2p_complex)
   340 H2O[endoplasmic reticulum] + 340 ATP [endoplasmic reticulum] + KLMA_10678_misf2 [endoplasmic reticulum] → 340 H+[endoplasmic reticulum] + 340 phosphate [endoplasmic reticulum] + 340 ADP [endoplasmic reticulum] + KLMA_10678_misfolding_acc [endoplasmic reticulum]

803. KLMA_10678_COPII_TransM_ERGL1B_sec_Sec12p_Sar1p_Sec23p_Sec24p_Bet1p_Bos1p_complex Pre budding complex forming for soluble proteins (KLMA_10678_COPII_TransM_ERGL1B_sec_Sec12p_Sar1p_Sec23p_Sec24p_Bet1p_Bos1p_complex)
   H2O[endoplasmic reticulum] + GTP [endoplasmic reticulum] + KLMA_10678 [endoplasmic reticulum] → H+[endoplasmic reticulum] + GDP [endoplasmic reticulum] + phosphate [endoplasmic reticulum] + KLMA_10678_COP_coated [endoplasmic reticulum]

804. KLMA_10678_COPII_common_ERGLA_Sec12p_Sar1p_Sec23p_Sec24p_Erv29p COPII formation (KLMA_10678_COPII_ERGL_sec_Sec13p_Sec31p_Sec16p_Sed4p_Sec5p_Sec17p_complex)
   KLMA_10678_COP_coated [endoplasmic reticulum] → KLMA 10678 COP coated [cytoplasm]

805. KLMA_10678_COPII_common_ERGLA_Ypt1p_Uso1p_bug1p_Bet3p_Bet5p_Trs20p_Trs23p_Trs31p_Trs33p COPII fusion (KLMA_10678_COPII_ERGL_sec_Ypt1p_Uso1p_bug1p_Bet3p_Bet5p_Trs20p_Trs23p_Trs31p_Trs33p_complex)
   H2O [cytoplasm] + GTP [cytoplasm] + KLMA 10678 COP coated [cytoplasm] → H+ [cytoplasm] + phosphate [cytoplasm] + GDP [cytoplasm] + KLMA_10678[Golgi] [Golgi]

806. KLMA_10684_M9_ER demanosylation_s_ERAD3A_sec_Mns1p_complex (KLMA_10684_ERAD3A_sec_Mns1p_complex)
   3 H2O[endoplasmic reticulum] + KLMA_10684_M9_misf_G1 [endoplasmic reticulum] → 3 D-mannose [endoplasmic reticulum] + KLMA_10684_M9_misf_G2 [endoplasmic reticulum]

807. KLMA_10684_M9_ERNG_FL_NG_Htm1p_Pdi1P complex ER demanosylation (KLMA_10684_ERAD4A_sec_Mnl1p_Pdi1p_complex)
   3 H2O[endoplasmic reticulum] + KLMA_10684_M9_misf_G2 [endoplasmic reticulum] → 3 D-mannose [endoplasmic reticulum] + KLMA_10684_M9_misf_G3 [endoplasmic reticulum]

808. KLMA 10684 M9 cycle accumulation sec acc kar2p complex (KLMA_10684_cycle_accumulation_sec_acc_Kar2p_complex)
   80 H2O[endoplasmic reticulum] + 80 ATP [endoplasmic reticulum] + KLMA_10684_M9_misf2 [endoplasmic reticulum] → 80 H+[endoplasmic reticulum] + 80 phosphate [endoplasmic reticulum] + 80 ADP [endoplasmic reticulum] + KLMA_10684_M9_misfolding_acc [endoplasmic reticulum]

809. KLMA_10689_GPI_removal of the unsaturated acyl chain at the sn-2 position of diacylglycerol to form lyso-GPI_Per1p (KLMA_10689_GPIRIII_sec_Per1p_complex)
   H2O[endoplasmic reticulum] + KLMA_10689_GPI_G2 [endoplasmic reticulum] → oleate [endoplasmic reticulum] + KLMA_10689_GPI_G3 [endoplasmic reticulum]

810. KLMA_10689_GPI_C26 saturated acyl chain is transferred to the sn-2 position_Gup1p (KLMA_10689_GPIRIV_sec_Gup1p_complex)
   hexacosanoyl-CoA [endoplasmic reticulum] + KLMA_10689_GPI_G3 [endoplasmic reticulum] → H+[endoplasmic reticulum] + coenzyme A[endoplasmic reticulum] + KLMA_10689_GPI_G4 [endoplasmic reticulum]

811. KLMA_10689_GPI_the lipid moiety is further changed to ceramide consisting of PHS with a hydroxy-C26 fatty acid_Cwh43p_Gpi7p_Mcd4p_complex (KLMA_10689_GPIRV_sec_Cwh43p_Gpi7p_Mcd4p_complex)
   ceramide-3(C26) [endoplasmic reticulum] + KLMA_10689_GPI_G4 [endoplasmic reticulum] → 1,2-diacyl-sn-glycerol[endoplasmic reticulum] + KLMA_10689_GPI_G5 [endoplasmic reticulum]

812. KLMA_10689_GPI_removes a PEtN on the second mannose_Ted1p (KLMA_10689_GPIRVI_sec_Ted1p_complex)
   H2O[endoplasmic reticulum] + KLMA_10689_GPI_G5 [endoplasmic reticulum] → O-phosphoethanolamine [endoplasmic reticulum] + KLMA_10689_GPI_G6 [endoplasmic reticulum]

813. KLMA_10689_GPI_G6_M9_ER demanosylation_s_ERAD3A_sec_Mns1p_complex (KLMA_10689_ERAD3A_sec_Mns1p_complex)
   H2O[endoplasmic reticulum] + KLMA_10689_GPI_G6_M9_misf_G1 [endoplasmic reticulum] → D-mannose [endoplasmic reticulum] + KLMA_10689_GPI_G6_M9_misf_G2 [endoplasmic reticulum]

814. KLMA_10689_GPI_G6_M9_ERNG_FL_NG_Htm1p_Pdi1P complex ER demanosylation (KLMA_10689_ERAD4A_sec_Mnl1p_Pdi1p_complex)
   H2O[endoplasmic reticulum] + KLMA_10689_GPI_G6_M9_misf_G2 [endoplasmic reticulum] → D-mannose [endoplasmic reticulum] + KLMA_10689_GPI_G6_M9_misf_G3 [endoplasmic reticulum]

815. KLMA 10689 GPI G6 M9 GPImisfoldII (KLMA_10689_ERAD5A)
   H2O[endoplasmic reticulum] + KLMA_10689_GPI_G6_M9_misf_G3 [endoplasmic reticulum] → 6-O-2-O-alpha-D-mannosyl-(1-2)-{alpha-D-mannosyl-2-O-((2-aminoethyl)phosphoryl)-(1-2)-alpha-D-mannosyl-(1-6)-2-O-((2-aminoethyl)phosphoryl)-alpha-D-mannosyl-(1-4)-alpha-D-glucosaminyl}-O-inositol-P-ceramide C (C26) [endoplasmic reticulum] + KLMA_10689_GPI_G6_M9_misf_G4 [endoplasmic reticulum]

816. KLMA_30107_GPI_GPI transfer using sugar and lipid dispatched from misfolded GPI protein_GPIR_complex (KLMA_30107_GPIRIB_sec_GPIR_complex)
   6-O-2-O-alpha-D-mannosyl-(1-2)-{alpha-D-mannosyl-2-O-((2-aminoethyl)phosphoryl)-(1-2)-alpha-D-mannosyl-(1-6)-2-O-((2-aminoethyl)phosphoryl)-alpha-D-mannosyl-(1-4)-alpha-D-glucosaminyl}-O-inositol-P-ceramide C (C26) [endoplasmic reticulum] + KLMA_30107 [endoplasmic reticulum] → H2O[endoplasmic reticulum] + KLMA_30107_GPI_G6 [endoplasmic reticulum]

817. KLMA_30107_GPI_G6_OG_EROG_Pmt2p_Pmt5p_Pmt1p_Pmt6p_Pmt4p_Pmt3p_complex ER O-glycosylation (KLMA_30107_OG_EROG_sec_Pmt2p_Pmt5p_Pmt1p_Pmt6p_Pmt4p_Pmt3p_complex)
   3 dolichyl D-mannosyl phosphate [endoplasmic reticulum] + KLMA_30107_GPI_G6 [endoplasmic reticulum] → 3 dolichyl phosphate[endoplasmic reticulum] + KLMA_30107_GPI_G6_OG_M1 [endoplasmic reticulum]

818. KLMA_30107_GPI_G6_OG_M1_ERNG_NG_OSTC_complex ER N-glycosylation (KLMA_30107_ERNG_NG_sec_OSTC_complex)
   2 Glucose(3)Mannose(9)GlucoseNAc(2)-PP-dolichol [endoplasmic reticulum] + KLMA_30107_GPI_G6_OG_M1 [endoplasmic reticulum] → 2 dolichyl phosphate[endoplasmic reticulum] + KLMA_30107_GPI_G6_OG_M1_G3M9 [endoplasmic reticulum]

819. KLMA_30107_GPI_G6_OG_M1_ERNG_FLI_NG_Cwh41p_complex ER Glycan trimming I (KLMA_30107_ERNG_FLI_NG_sec_Cwh41p_complex)
   2 H2O[endoplasmic reticulum] + KLMA_30107_GPI_G6_OG_M1_G3M9 [endoplasmic reticulum] → 2 D-glucose[endoplasmic reticulum] + KLMA_30107_GPI_G6_OG_M1_G2M9 [endoplasmic reticulum]

820. KLMA_30107_GPI_G6_OG_M1_ERNG_FLII_NG_Rot2p_complex ER Glycan trimming II (KLMA_30107_ERNG_FLII_NG_sec_Rot2p_complex)
   2 H2O[endoplasmic reticulum] + KLMA_30107_GPI_G6_OG_M1_G2M9 [endoplasmic reticulum] → 2 D-glucose[endoplasmic reticulum] + KLMA_30107_GPI_G6_OG_M1_G1M9 [endoplasmic reticulum]

821. KLMA_30107_GPI_G6_OG_M1_ERNG_FLIII_NG_Rot2p_complex ER Glycan trimming III (KLMA_30107_ERNG_FLIII_NG_sec_Rot2p_complex)
   2 H2O[endoplasmic reticulum] + KLMA_30107_GPI_G6_OG_M1_G1M9 [endoplasmic reticulum] → 2 D-glucose[endoplasmic reticulum] + KLMA_30107_GPI_G6_OG_M1_M9 [endoplasmic reticulum]

822. KLMA_30107_GPI_G6_OG_M1_ERNG_FLIV_NG_Mns1p_complex ER demanosylation I (KLMA_30107_ERNG_FLIV_NG_sec_Mns1p_complex)
   2 H2O[endoplasmic reticulum] + KLMA_30107_GPI_G6_OG_M1_M9 [endoplasmic reticulum] → 2 D-mannose [endoplasmic reticulum] + KLMA_30107_GPI_G6_OG_M1_M8 [endoplasmic reticulum]

823. KLMA_30107_GPI_G6_OG_M1_M8_COPII_GPI_ERGL1C_sec_Sec12p_Sar1p_Sec23p_Sec24p_Emp24p_Erp1p_Erp2p_Erv25p_Bos1p_Bet1p_complex Pre budding complex forming for GPI-anchored proteins (KLMA_30107_COPII_GPI_ERGL1C_sec_Sec12p_Sar1p_Sec23p_Sec24p_Emp24p_Erp1p_Erp2p_Erv25p_Bos1p_Bet1p_complex)
   H2O[endoplasmic reticulum] + GTP [endoplasmic reticulum] + KLMA_30107_GPI_G6_OG_M1_M8 [endoplasmic reticulum] → H+[endoplasmic reticulum] + GDP [endoplasmic reticulum] + phosphate [endoplasmic reticulum] + KLMA_30107_GPI_G6_OG_M1_M8_GPI_G1_COP [endoplasmic reticulum]

824. KLMA_30107_GPI_G6_OG_M1_M8_COPII_GPI_ERGLB_Sec13p_Sec31p_Sec16p_Sed4p_Sec5p_Sec17p COPII formation (KLMA_30107_COPII_ERGL_sec_Sec13p_Sec31p_Sec16p_Sed4p_Sec5p_Sec17p_complex)
   KLMA_30107_GPI_G6_OG_M1_M8_GPI_G1_COP [endoplasmic reticulum] → KLMA 30107 GPI G6 OG M1 M8 GPI G2 COP [cytoplasm]

825. KLMA_30107_GPI_G6_OG_M1_M8_COPII_GPI_ERGLB_Ypt1p_Uso1p_bug1p_Bet3p_Bet5p_Trs20p_Trs23p_Trs31p_Trs33p COPII fusion (KLMA_30107_COPII_ERGL_sec_Ypt1p_Uso1p_bug1p_Bet3p_Bet5p_Trs20p_Trs23p_Trs31p_Trs33p_complex)
   H2O [cytoplasm] + GTP [cytoplasm] + KLMA 30107 GPI G6 OG M1 M8 GPI G2 COP [cytoplasm] → H+ [cytoplasm] + phosphate [cytoplasm] + GDP [cytoplasm] + KLMA 30107 GPI G6 OG M1 M8[Golgi] [Golgi]

826. KLMA 30107 GPI G6 OG M1 M9 ERAD misfold sec Kar2p complex (KLMA_30107_misfold_ERAD_sec_Kar2p_complex)
   13 H2O[endoplasmic reticulum] + 13 ATP [endoplasmic reticulum] + KLMA_30107_GPI_G6_OG_M1_M9 [endoplasmic reticulum] → 13 H+[endoplasmic reticulum] + 13 phosphate [endoplasmic reticulum] + 13 ADP [endoplasmic reticulum] + KLMA_30107_GPI_G6_OG_M1_M9_misf [endoplasmic reticulum]

827. KLMA 10689 GPI G6 M9 cycle accumulation sec acc kar2p complex (KLMA_10689_cycle_accumulation_sec_acc_Kar2p_complex)
   70 H2O[endoplasmic reticulum] + 70 ATP [endoplasmic reticulum] + KLMA_10689_GPI_G6_M9_misf2 [endoplasmic reticulum] → 70 H+[endoplasmic reticulum] + 70 phosphate [endoplasmic reticulum] + 70 ADP [endoplasmic reticulum] + KLMA_10689_GPI_G6_M9_misfolding_acc [endoplasmic reticulum]

828. KLMA 10707 OG M1 ERAD misfold sec Kar2p complex (KLMA_10707_misfold_ERAD_sec_Kar2p_complex)
   11 H2O[endoplasmic reticulum] + 11 ATP [endoplasmic reticulum] + KLMA_10707_OG_M1 [endoplasmic reticulum] → 11 H+[endoplasmic reticulum] + 11 phosphate [endoplasmic reticulum] + 11 ADP [endoplasmic reticulum] + KLMA_10707_OG_M1_misf [endoplasmic reticulum]

829. KLMA 10707 OG M1 cycle accumulation sec acc kar2p complex (KLMA_10707_cycle_accumulation_sec_acc_Kar2p_complex)
   110 H2O[endoplasmic reticulum] + 110 ATP [endoplasmic reticulum] + KLMA_10707_OG_M1_misf2 [endoplasmic reticulum] → 110 H+[endoplasmic reticulum] + 110 phosphate [endoplasmic reticulum] + 110 ADP [endoplasmic reticulum] + KLMA_10707_OG_M1_misfolding_acc [endoplasmic reticulum]